# Cardiolipin Biosynthesis CL(13:0/i-14:0/15:0/i-24:0) (SMP0197410)

Organism: Homo sapiens
Category: Metabolite Pathway / Metabolic

## Summary
Cardiolipin (CL) is an important component of the inner mitochondrial membrane where it constitutes about 20% of the total lipid composition. It is essential for the optimal function of numerous enzymes that are involved in mitochondrial energy metabolism (Wikipedia). Cardiolipin biosynthesis occurs mainly in the mitochondria, but there also exists an alternative synthesis route for CDP-diacylglycerol that takes place in the endoplasmic reticulum. This second route may supplement this pathway. All membrane-localized enzymes are coloured dark green in the image. First, dihydroxyacetone phosphate (or glycerone phosphate) from glycolysis is used by the cytosolic enzyme glycerol-3-phosphate dehydrogenase [NAD(+)] to synthesize sn-glycerol 3-phosphate. Second, the mitochondrial outer membrane enzyme glycerol-3-phosphate acyltransferase esterifies an acyl-group to the sn-1 position of sn-glycerol 3-phosphate to form 1-acyl-sn-glycerol 3-phosphate (lysophosphatidic acid or LPA). Third, the enzyme 1-acyl-sn-glycerol-3-phosphate acyltransferase converts LPA into phosphatidic acid (PA or 1,2-diacyl-sn-glycerol 3-phosphate) by esterifying an acyl-group to the sn-2 position of the glycerol backbone. PA is then transferred to the inner mitochondrial membrane to continue cardiolipin synthesis. Fourth, magnesium-dependent phosphatidate cytidylyltransferase catalyzes the conversion of PA into CDP-diacylglycerol. Fifth, CDP-diacylglycerol--glycerol-3-phosphate 3-phosphatidyltransferase synthesizes phosphatidylglycerophosphate (PGP). Sixth, phosphatidylglycerophosphatase and protein-tyrosine phosphatase dephosphorylates PGP to form phosphatidylglycerol (PG). Last, cardiolipin synthase catalyzes the synthesis of cardiolipin by transferring a phosphatidyl group from a second CDP-diacylglycerol to PG. It requires a divalent metal cation cofactor.

## Reactions among these elements
1. Dihydroxyacetone phosphate + NADH => Glycerol 3-phosphate + NAD; enzyme: Glycerol-3-phosphate dehydrogenase [NAD(+)], cytoplasmic (GPD1)

## Proteins
Glycerol-3-phosphate dehydrogenase [NAD(+)], cytoplasmic (GPD1, P21695); 1-Acyl-sn-glycerol-3-phosphate acyltransferase epsilon (AGPAT5, Q9NUQ2); Phosphatidate cytidylyltransferase 2 (CDS2, O95674); CDP-diacylglycerol--glycerol-3-phosphate 3-phosphatidyltransferase, mitochondrial (PGS1, Q32NB8); Phosphatidylglycerophosphatase and protein-tyrosine phosphatase 1 (PTPMT1, Q8WUK0); Cardiolipin synthase (CRLS1, Q9UJA2); Glycerol-3-phosphate acyltransferase

## Genes in the diagram
GPAM

## Metabolites
Coenzyme A; Cytidine monophosphate; Cytidine triphosphate; Dihydroxyacetone phosphate; Glycerol 3-phosphate; Hydrogen Ion; Isotetradecanoyl-CoA; NAD; NADH; PG(16:0/16:0); Phosphate; Pyrophosphate; Tridecanoyl-CoA; Water

## References
PMID 16678169, PMID 21173190, PMID 22409430, PMID 16460752, PMID 24549054, PMID 7772607, PMID 14702039, PMID 17974005